# Cardiolipin Biosynthesis CL(16:1(9Z)/20:3(11Z,14Z,17Z)/14:0/20:2(11Z,14Z)) (SMP0210783)

Organism: Homo sapiens
Category: Metabolite Pathway / Metabolic

## Summary
Cardiolipin (CL) is an important component of the inner mitochondrial membrane where it constitutes about 20% of the total lipid composition. It is essential for the optimal function of numerous enzymes that are involved in mitochondrial energy metabolism (Wikipedia). Cardiolipin biosynthesis occurs mainly in the mitochondria, but there also exists an alternative synthesis route for CDP-diacylglycerol that takes place in the endoplasmic reticulum. This second route may supplement this pathway. All membrane-localized enzymes are coloured dark green in the image. First, dihydroxyacetone phosphate (or glycerone phosphate) from glycolysis is used by the cytosolic enzyme glycerol-3-phosphate dehydrogenase [NAD(+)] to synthesize sn-glycerol 3-phosphate. Second, the mitochondrial outer membrane enzyme glycerol-3-phosphate acyltransferase esterifies an acyl-group to the sn-1 position of sn-glycerol 3-phosphate to form 1-acyl-sn-glycerol 3-phosphate (lysophosphatidic acid or LPA). Third, the enzyme 1-acyl-sn-glycerol-3-phosphate acyltransferase converts LPA into phosphatidic acid (PA or 1,2-diacyl-sn-glycerol 3-phosphate) by esterifying an acyl-group to the sn-2 position of the glycerol backbone. PA is then transferred to the inner mitochondrial membrane to continue cardiolipin synthesis. Fourth, magnesium-dependent phosphatidate cytidylyltransferase catalyzes the conversion of PA into CDP-diacylglycerol. Fifth, CDP-diacylglycerol--glycerol-3-phosphate 3-phosphatidyltransferase synthesizes phosphatidylglycerophosphate (PGP). Sixth, phosphatidylglycerophosphatase and protein-tyrosine phosphatase dephosphorylates PGP to form phosphatidylglycerol (PG). Last, cardiolipin synthase catalyzes the synthesis of cardiolipin by transferring a phosphatidyl group from a second CDP-diacylglycerol to PG. It requires a divalent metal cation cofactor.

## Reactions among these elements
1. Dihydroxyacetone phosphate + NADH => Glycerol 3-phosphate + NAD; catalyst: Glycerol-3-phosphate dehydrogenase [NAD(+)], cytoplasmic (GPD1)

## Proteins
Glycerol-3-phosphate dehydrogenase [NAD(+)], cytoplasmic (GPD1, P21695); 1-Acyl-sn-glycerol-3-phosphate acyltransferase epsilon (AGPAT5, Q9NUQ2); Phosphatidate cytidylyltransferase 2 (CDS2, O95674); CDP-diacylglycerol--glycerol-3-phosphate 3-phosphatidyltransferase, mitochondrial (PGS1, Q32NB8); Phosphatidylglycerophosphatase and protein-tyrosine phosphatase 1 (PTPMT1, Q8WUK0); Cardiolipin synthase (CRLS1, Q9UJA2); Glycerol-3-phosphate acyltransferase

## Genes in the diagram
GPAM

## Metabolites
Coenzyme A; Cytidine monophosphate; Cytidine triphosphate; Dihydroxyacetone phosphate; Eicosatrienoyl-CoA; Glycerol 3-phosphate; Hydrogen Ion; LysoPA(16:1(9Z)/0:0); NAD; NADH; PG(16:0/16:0); Phosphate; Pyrophosphate; Water

## References
PMID 16678169, PMID 21173190, PMID 22409430, PMID 18238778, PMID 16460752, PMID 24549054, PMID 7772607, PMID 14702039, PMID 17974005